Model Exported from COBRA Toolbox (emilpaulitz/PCM): MetaCyc:TCA cycle variation V (plant)
Organism: Arabidopsis thaliana
5 reactions and 12 genes.

1. (S)-malate:NAD+ oxidoreductase (decarboxylating), EC 1.1.1.38, 1.1.1.39
   Nicotinamide adenine dinucleotide + Malate -> Nicotinamide adenine dinucleotide - reduced + CO2, carbon dioxide + Pyruvate  (chloroplast)
   Rhea 12653, 12654; KEGG R00214; MetaNetX MNXR101446
   Note: Imported from aragem model, gpr from Uniprot

2. (S)-malate hydro-lyase (fumarate-forming), EC 4.2.1.2
   Malate <-> H2O, water + Fumarate  (chloroplast)
   Genes: A0A178U603
   Rhea 12460, 12461; KEGG R01082; MetaNetX MNXR99705
   Note: Imported from aragem model, gpr from Uniprot

3. acetyl-CoA:oxaloacetate C-acetyltransferase (thioester-hydrolysing), EC 2.3.3.1, 2.3.3.3, 2.3.3.5, 2.3.3.16
   H2O, water + [FA0705] CoA 2:0 [Acetyl coenzyme A] + Oxaloacetate -> Coenzyme A + H+, proton + Citrate  (chloroplast)
   Rhea 16845, 16846; KEGG R00351; MetaNetX MNXR190844

4. citrate hydro-lyase (cis-aconitate-forming), EC 4.2.1.3
   Citrate <-> H2O, water + cis-Aconitate  (chloroplast)
   Genes: EPI10_005703 or EPI10_009359 or EPI10_029234 or lcl_SMMG02000002.1_prot_KAA3483542.1_1451 or lcl_SMMG02000009.1_prot_KAA3461105.1_1571 or lcl_SMMG02000009.1_prot_KAA3462776.1_3271
   Rhea 10228, 10229; KEGG R01325; MetaNetX MNXR154367

5. 2-oxoglutarate:NAD+ 2-oxidoreductase (CoA-succinylating);, EC 1.2.1.105
   Nicotinamide adenine dinucleotide + Coenzyme A + alpha-Ketoglutarate, 2-Oxoglutarate -> Nicotinamide adenine dinucleotide - reduced + CO2, carbon dioxide + Succinyl-CoA  (chloroplast)
   Genes: GRMZM2G152958_T02.CDS or GRMZM2G152958_T01.CDS or GRMZM2G145595_T02.CDS or GRMZM2G145595_T01.CDS or GRMZM2G073774_T01.CDS
   Rhea 27786, 27787; KEGG R08549; MetaNetX MNXR190634
   Note: Evidence and GPR from Uniprot or BRENDA

Genes: EPI10_005703, EPI10_009359, EPI10_029234, lcl_SMMG02000002.1_prot_KAA3483542.1_1451, lcl_SMMG02000009.1_prot_KAA3461105.1_1571, lcl_SMMG02000009.1_prot_KAA3462776.1_3271, A0A178U603, GRMZM2G152958_T02.CDS, GRMZM2G152958_T01.CDS, GRMZM2G145595_T02.CDS, GRMZM2G145595_T01.CDS, GRMZM2G073774_T01.CDS